Novobiocin biosynthesis - Allobosea sp. NBC_00550
KEGG pathway bow00401
Organism: Allobosea sp. NBC_00550 (Prokaryotes > Bacteria > Alphaproteobacteria > Allobosea)
The steps and any description are KEGG's general ones. This genome's genes are matched to them by orthology.
Only part of this genome's gene assignments is listed here.
Class: Metabolism > Biosynthesis of other secondary metabolites

[Reactions]
- L-Tyrosine <=> 3-(4-Hydroxyphenyl)pyruvate. L-Tyrosine + 2-Oxoglutarate <=> 3-(4-Hydroxyphenyl)pyruvate + L-Glutamate (R00734, EC 2.6.1.1, 2.6.1.9). Catalysed by aspartate aminotransferase: NWE53_10685; histidinol-phosphate aminotransferase: hisC (NWE53_25360).
- Prephenate => 3-(4-Hydroxyphenyl)pyruvate. Prephenate + NAD+ <=> 3-(4-Hydroxyphenyl)pyruvate + CO2 + NADH + H+ (R01728, EC 1.3.1.12). Catalysed by cyclohexadieny/prephenate dehydrogenase: NWE53_25365.
